One subsystem of Achromobacter xylosoxidans EHB_G1408 (cristalzucsd/Achromobacter_xylosoxidans), a genome-scale metabolic model of Achromobacter xylosoxidans: 19 reactions and 23 genes.
The model file names no subsystems; reactions are grouped by the subsystem or pathway that their identifiers have in BiGG, VMH, KEGG or MetaCyc, so a group may be only a fragment of its pathway.

- N-Succinyl-LL-2,6-diaminoheptanedioate + H2O → LL-2,6-Diaminoheptanedioate + Succinate in the cytoplasm. Succinyl-diaminopimelate desuccinylase (EC 3.5.1.18), encoded by fig|222.367.peg.199.
- LL-2,6-Diaminoheptanedioate ⇌ Meso-2,6-Diaminoheptanedioate in the cytoplasm. Diaminopimelate epimerase (EC 5.1.1.7), encoded by fig|222.367.peg.1057.
- H+ + Meso-2,6-Diaminoheptanedioate → L-Lysine + CO2 in the cytoplasm. Diaminopimelate decarboxylase (EC 4.1.1.20), encoded by fig|222.367.peg.113 or fig|222.367.peg.960.
- H+ + L-Lysine → 1,5-Diaminopentane + CO2 in the cytoplasm. Lysine decarboxylase (EC 4.1.1.18), encoded by fig|222.367.peg.1577.
- L-Lysine ⇌ (3S)-3,6-Diaminohexanoate in the cytoplasm. Lysine 2,3-aminomutase (EC 5.4.3.2), encoded by fig|222.367.peg.4487.
- L-Homoserine + ATP → H+ + ADP + O-Phospho-L-homoserine in the cytoplasm. Homoserine kinase (EC 2.7.1.39), encoded by fig|222.367.peg.5683.
- H2O + O-Phospho-L-homoserine → L-Threonine + Phosphate in the cytoplasm. Threonine synthase (EC 4.2.3.1), encoded by fig|222.367.peg.1917.
- L-Threonine → Glycine + Acetaldehyde in the cytoplasm. Threonine aldolase (EC 4.1.2.5, 4.1.2.48), encoded by fig|222.367.peg.829 or fig|222.367.peg.3559 or fig|222.367.peg.4019.
- L-Aspartate + ATP ⇌ ADP + 4-Phospho-L-aspartate in the cytoplasm. Aspartate kinase (EC 2.7.2.4), encoded by fig|222.367.peg.2076.
- L-Aspartate 4-semialdehyde + Phosphate + NADP+ ⇌ H+ + NADPH + 4-Phospho-L-aspartate in the cytoplasm. Aspartate-semialdehyde dehydrogenase (EC 1.2.1.11), encoded by fig|222.367.peg.3424.
- L-Homoserine + NADP+ ⇌ H+ + L-Aspartate 4-semialdehyde + NADPH in the cytoplasm. Homoserine dehydrogenase (NADPH) (EC 1.1.1.3), encoded by fig|222.367.peg.1916 or fig|222.367.peg.1340.
- L-Aspartate 4-semialdehyde + Pyruvate → H+ + 2 H2O + 2,3-Dihydrodipicolinate in the cytoplasm. Dihydrodipicolinate synthase, encoded by fig|222.367.peg.2018.
- H+ + NADPH + 2,3-Dihydrodipicolinate → NADP+ + 2,3,4,5-Tetrahydrodipicolinate in the cytoplasm. Dihydrodipicolinate reductase (NADPH) (EC 1.3.1.26), encoded by fig|222.367.peg.3778.
- H2O + 2,3,4,5-Tetrahydrodipicolinate + Succinyl-CoA → N-Succinyl-2-L-amino-6-oxoheptanedioate + CoA in the cytoplasm. Tetrahydrodipicolinate succinylase (EC 2.3.1.117), encoded by fig|222.367.peg.3563 or fig|222.367.peg.200.
- 2-Oxoglutarate + N-Succinyl-LL-2,6-diaminoheptanedioate ⇌ L-Glutamate + N-Succinyl-2-L-amino-6-oxoheptanedioate in the cytoplasm. Succinyldiaminopimelate transaminase (EC 2.6.1.17), encoded by fig|222.367.peg.201.
- L-Allo-threonine → Glycine + Acetaldehyde in the cytoplasm. L-allo-Threonine Aldolase, encoded by fig|222.367.peg.4199 or fig|222.367.peg.4019.
- NADP+ + L-Allo-threonine ⇌ H+ + L-2-Amino-3-oxobutanoate + NADPH in the cytoplasm. L-allo-threonine dehydrogenase (EC 1.1.1.381), encoded by fig|222.367.peg.3561.
- H+ + L-2-Amino-3-oxobutanoate → Aminoacetone + CO2 in the cytoplasm. L-2-amino-3-oxobutanoate decarboxylation (spontaneous) (EC 1.1.1.381), spontaneous (no gene).
- H+ + Aminoacetone + NADH ⇌ NAD+ + 1-Aminopropan-2-ol in the cytoplasm. Aminopropanol dehydrogenase reversible (EC 2.3.1.37, 1.1.1.75), encoded by fig|222.367.peg.3871.

Genes: fig|222.367.peg.199, fig|222.367.peg.1057, fig|222.367.peg.3778, fig|222.367.peg.5683, fig|222.367.peg.1917, fig|222.367.peg.2018, fig|222.367.peg.2076, fig|222.367.peg.3424, fig|222.367.peg.113, fig|222.367.peg.960, fig|222.367.peg.1916, fig|222.367.peg.1340, fig|222.367.peg.1577, fig|222.367.peg.3563, fig|222.367.peg.200, fig|222.367.peg.4199, fig|222.367.peg.4019, fig|222.367.peg.829, fig|222.367.peg.3559, fig|222.367.peg.3871, fig|222.367.peg.3561, fig|222.367.peg.201, fig|222.367.peg.4487

Subsystem: Threonine and Lysine Metabolism